Pentose phosphate pathway in Leptospira borgpetersenii serovar Hardjo-bovis str. L550
Subsystem of 355276.3 (emmamglass/PATHGENN), a genome-scale metabolic model of Leptospira borgpetersenii serovar Hardjo-bovis str. L550. It holds 11 reactions and 14 genes.
The model file names no subsystems; reactions are grouped by the subsystem or pathway that their identifiers have in BiGG, VMH, KEGG or MetaCyc, so a group may be only a fragment of its pathway.
Identifiers like lbj:LBJ_1671 are KEGG genes, often of other species, which seem to stand in for this genome's matching genes.

- Glycerate + ATP <=> 2-Phospho-D-glycerate + ADP + H+ in the cytosol. ATP:(R)-glycerate 2-phosphotransferase (EC 2.7.1.-, 2.7.1.165, 2.7.1.31), encoded by lbj:LBJ_1671.
- 6-phospho-D-glucono-1-5-lactone + H2O <=> 6-Phospho-D-gluconate + H+ in the cytosol. 6-Phosphogluconolactonase (EC 3.1.1.31), encoded by lbj:LBJ_1140 or vbo:CKY39_28170.
- ribose-5-phosphate + ATP <=> AMP + H+ + PRPP in the cytosol. 5-phosphoribose pyrophosphorylase (EC 2.7.6.1), encoded by lbj:LBJ_2587.
- Q + ALPHA-D-GLUCOSE <=> Gluconolactone + QH2 in the cytosol. D-glucose:ubiquinone oxidoreductase (EC 1.1.5.2), encoded by rba:RB10127.
- Gluconolactone + H2O <=> GLCN + H+ in the cytosol. D-Glucono-1,5-lactone lactonohydrolase (EC 3.1.1.17), encoded by xfr:BER92_04810 or oli:FKG96_17325.
- Ribose 1-phosphate <=> alpha-D-Ribose 5-phosphate in the cytosol. Phosphoglucomutase (EC 5.4.2.2, 5.4.2.7), encoded by lbl:LBL_1423 or stur:STURON_00823.
- D-Xylulose5-phosphate + alpha-D-Ribose 5-phosphate <=> Glyceraldehyde3-phosphate + Sedoheptulose7-phosphate in the cytosol. Transketolase (EC 2.2.1.1), encoded by lbj:LBJ_1644 or lbj:LBJ_2615.
- D-Xylulose5-phosphate + D-Erythrose4-phosphate <=> Glyceraldehyde3-phosphate + 6-O-phosphonato-beta-D-fructofuranose in the cytosol. D-Fructose 6-phosphate:D-glyceraldehyde-3-phosphate glycolaldehyde transferase (EC 2.2.1.1), encoded by lbj:LBJ_1644 or lbj:LBJ_2615.
- Glyceraldehyde3-phosphate + Sedoheptulose7-phosphate <=> D-fructose-6-phosphate + D-Erythrose4-phosphate in the cytosol. Transaldolase (EC 2.2.1.2), encoded by lbj:LBJ_1326.
- ribose-5-phosphate <=> D-Ribulose5-phosphate in the cytosol. 5-phosphoribose isomerase (EC 5.3.1.6), encoded by lbj:LBJ_2755.
- D-Ribulose5-phosphate <=> D-Xylulose5-phosphate in the cytosol. Erythrose-4-Phosphate Epimerase (EC 5.1.3.1), encoded by lbj:LBJ_1437.